Pyruvate metabolism in Pelodictyon luteolum (strain DSM 273)
Subsystem of Path2Models BMID000000141543, a genome-scale metabolic model of Pelodictyon luteolum (strain DSM 273). It holds 38 reactions and 55 genes.
The model assigns no subsystems; reactions are grouped by the KEGG pathway of their KEGG reaction, so a group may be only a fragment of its pathway. Arrows are two-way because the pipeline did not curate directions.

1. ATP:acetate phosphotransferase (MNXR390_i), EC 2.7.2.1, 2.7.2.15
   acetyl phosphate(2-) + ADP ⇌ acetate + ATP  (intracellular)
   Genes: Plut_1523 or MetaCyc_GHDM_1531_MONOMER

2. ATP:acetate adenylyltransferase (MNXR56306_i), EC 6.2.1.1
   H(+) + acetate + ATP ⇌ diphosphate(3-) + acetyl AMP  (intracellular)
   Genes: Plut_1637

3. acetyl adenylate:CoA acetyltransferase (MNXR56276_i), EC 6.2.1.1
   H(+) + AMP + acetyl-CoA(4-) ⇌ CoA + acetyl AMP  (intracellular)
   Genes: Plut_1637

4. ATP:pyruvate,phosphate phosphotransferase (MNXR4389_i), EC 2.7.9.1
   pyruvate + ATP + phosphate ⇌ H(+) + diphosphate(3-) + AMP + phosphoenolpyruvate  (intracellular)
   Genes: Plut_1661 or MetaCyc_GHDM_1666_MONOMER

5. GTP:oxaloacetate carboxy-lyase (adding GTP;phosphoenolpyruvate-forming) (MNXR55831_i), EC 4.1.1.32
   H(+) + oxaloacetate + GTP ⇌ CO(2) + GDP(2-) + phosphoenolpyruvate  (intracellular)
   Genes: Plut_0023 or Plut_1629 or MetaCyc_GHDM_24_MONOMER

6. ITP:oxaloacetate carboxy-lyase (adding ITP; phosphoenolpyruvate-forming) (MNXR57656_i), EC 4.1.1.32, 4.1.1.49
   H(+) + CO(2) + phosphoenolpyruvate + IDP ⇌ ITP(3-) + oxaloacetate  (intracellular)
   Genes: Plut_0023 or Plut_1629

7. (S)-malate:NAD+ oxidoreductase (MNXR3464_i), EC 1.1.1.299, 1.1.1.37, 1.1.1.38
   H(+) + NADH(2-) + oxaloacetate ⇌ NAD(+) + (S)-malate  (intracellular)
   Genes: Plut_1510 or MetaCyc_GHDM_1518_MONOMER

8. (S)-malate hydro-lyase (fumarate-forming) (MNXR2338_i), EC 4.2.1.2
   H2O + fumarate(2-) ⇌ (S)-malate  (intracellular)
   Genes: Plut_1269 or MetaCyc_GHDM_1277_MONOMER

9. (S)-malate:NAD+ oxidoreductase (decarboxylating) (MNXR3470_i), EC 1.1.1.38, 1.1.1.39, 1.1.1.40, 4.1.1.3
   NAD(+) + (S)-malate ⇌ NADH(2-) + CO(2) + pyruvate  (intracellular)
   Genes: Plut_0896 or MetaCyc_GHDM_903_MONOMER

10. phosphate:oxaloacetate carboxy-lyase (adding phosphate;phosphoenolpyruvate-forming) (MNXR4381_i), EC 4.1.1.31
   H(+) + oxaloacetate + phosphate ⇌ CO(2) + H2O + phosphoenolpyruvate  (intracellular)
   Genes: Plut_1629 or Plut_0023

11. oxaloacetate carboxy-lyase (pyruvate-forming) (MNXR3932_i), EC 1.1.1.38, 1.1.1.40, 4.1.1.-, 4.1.1.3
   H(+) + oxaloacetate ⇌ CO(2) + pyruvate  (intracellular)
   Genes: Plut_1266 or Plut_1434 or Plut_1267 or MetaCyc_GHDM_1275_MONOMER or MetaCyc_GHDM_1274_MONOMER or MetaCyc_GHDM_1444_MONOMER

12. pyruvate:thiamin diphosphate acetaldehydetransferase (decarboxylating) (MNXR59103_i), EC 1.2.4.1, 2.2.1.6, 4.1.1.1
   H(+) + H(+) + pyruvate + Thiamine diphosphate ⇌ CO(2) + 2-Hydroxyethyl-ThPP  (intracellular)
   Genes: Plut_0605 or Plut_0608 or Plut_0784

13. R03270 (MNXR59470_i), EC 1.2.4.1
   H(+) + [Dihydrolipoyllysine-residue acetyltransferase] S-acetyldihydrolipoyllysine + Thiamine diphosphate ⇌ 2-Hydroxyethyl-ThPP + Enzyme N6-(lipoyl)lysine  (intracellular)
   Genes: Plut_0784

14. enzyme N6-(dihydrolipoyl)lysine:NAD+ oxidoreductase (MNXR60456_i), EC 1.8.1.4
   H(+) + NADH(2-) + Enzyme N6-(lipoyl)lysine ⇌ dihydrolipoylprotein + NAD(+)  (intracellular)
   Genes: Plut_0784 or Plut_1072 or Plut_1073 or Plut_1954 or Plut_1955

15. acetyl-CoA:enzyme N6-(dihydrolipoyl)lysine S-acetyltransferase (MNXR15075_i), EC 2.3.1.12
   dihydrolipoylprotein + acetyl-CoA(4-) ⇌ CoA + [Dihydrolipoyllysine-residue acetyltransferase] S-acetyldihydrolipoyllysine  (intracellular)
   Genes: Plut_0784

16. Acetaldehyde:NAD+ oxidoreductase (MNXR657_i), EC 1.17.1.4, 1.2.1.18, 1.2.1.19, 1.2.1.21, 1.2.1.22, 1.2.1.24, 1.2.1.28, 1.2.1.3, 1.2.1.31, 1.2.1.32, 1.2.1.36, 1.2.1.39, 1.2.1.41, 1.2.1.46, 1.2.1.47, 1.2.1.48, 1.2.1.5, 1.2.1.69, 1.2.1.8, 1.5.1.12
   H2O + acetaldehyde + NAD(+) ⇌ 2 H(+) + NADH(2-) + acetate  (intracellular)
   Genes: MetaCyc_GHDM_310_MONOMER or MetaCyc_GHDM_363_MONOMER

17. diphosphate:acetate phosphotransferase (MNXR8294_i), EC 2.7.2.12
   acetyl phosphate(2-) + phosphate ⇌ diphosphate(3-) + acetate  (intracellular)
   Genes: Plut_1523

18. Acetate:CoA ligase (ADP-forming) (MNXR9724_i), EC 6.2.1.13
   CoA + acetate + ATP ⇌ acetyl-CoA(4-) + ADP + phosphate  (intracellular)
   Genes: Plut_1637 or MetaCyc_GHDM_1642_MONOMER

19. acetyl-CoA:3-methyl-2-oxobutanoate C-acetyltransferase (thioester-hydrolysing, carboxymethyl-forming) (MNXR3135_i), EC 2.3.3.13, 4.1.3.12
   H2O + acetyl-CoA(4-) + 3-methyl-2-oxobutanoate ⇌ H(+) + CoA + (2S)-2-isopropylmalate(2-)  (intracellular)
   Genes: Plut_0138 or Plut_0599 or Plut_0602 or MetaCyc_GHDM_614_MONOMER or MetaCyc_GHDM_617_MONOMER or MetaCyc_GHDM_149_MONOMER

20. acetyl-CoA:2-oxoglutarate C-acetyltransferase (thioester-hydrolysing, carboxymethyl forming) (MNXR2925_i), EC 2.3.3.14, 4.1.3.21
   H2O + 2-oxoglutarate + acetyl-CoA(4-) ⇌ H(+) + (2R)-homocitrate + CoA  (intracellular)
   Genes: Plut_1526 or MetaCyc_GHDM_1534_MONOMER

21. Acetyl-CoA:carbon-dioxide ligase (ADP-forming) (MNXR358_i), EC 6.4.1.2
   H(+) + malonyl-CoA(5-) + ADP + phosphate ⇌ acetyl-CoA(4-) + ATP + bicarbonate  (intracellular)
   Genes: Plut_0363 or Plut_1956 or Plut_1959 or Plut_1960

22. Pyruvate:carbon-dioxide ligase (ADP-forming) (MNXR4112_i), EC 6.4.1.1
   pyruvate + ATP + bicarbonate ⇌ H(+) + oxaloacetate + ADP + phosphate  (intracellular)
   Genes: Plut_1267 or Plut_1266 or Plut_1434

23. ATP:oxaloacetate carboxy-lyase (transphosphorylating;phosphoenolpyruvate-forming) (MNXR4383_i), EC 4.1.1.49
   CO(2) + ADP + phosphoenolpyruvate ⇌ ATP + oxaloacetate  (intracellular)
   Genes: Plut_0023 or Plut_1629

24. (S)-malate:NADP+ oxidoreductase (MNXR3468_i), EC 1.1.1.299, 1.1.1.82
   H(+) + oxaloacetate + NADPH ⇌ NADP(+) + (S)-malate  (intracellular)
   Genes: Plut_1510

25. (S)-Malate:NADP+ oxidoreductase(oxaloacetate-decarboxylating) (MNXR3471_i), EC 1.1.1.38, 1.1.1.39, 1.1.1.40, 4.1.1.3
   CO(2) + pyruvate + NADPH ⇌ NADP(+) + (S)-malate  (intracellular)
   Genes: MetaCyc_GHDM_903_MONOMER

26. pyruvate:ferredoxin 2-oxidoreductase (CoA-acetylating) (MNXR56605_i), EC 1.2.7.-, 1.2.7.1
   H(+) + CO(2) + reduced ferredoxin + acetyl-CoA(4-) ⇌ CoA + oxidized ferredoxin + pyruvate  (intracellular)
   Genes: Plut_1617 or Plut_0784

27. (R)-Lactate:ferricytochrome-c 2-oxidoreductase (MNXR1397_i), EC 1.1.2.4
   2 H(+) + pyruvate + 2 ferrocytochrome c ⇌ 2 ferricytochrome c + (R)-lactate  (intracellular)
   Genes: Plut_0570

28. (R)-S-Lactoylglutathione hydrolase (MNXR2772_i), EC 3.1.2.6
   H(+) + (R)-lactate + glutathione ⇌ (R)-S-lactoylglutathionate(1-) + H2O  (intracellular)
   Genes: Plut_1997 or MetaCyc_GHDM_2000_MONOMER

29. (R)-S-Lactoylglutathione methylglyoxal-lyase (isomerizing) (MNXR3231_i), EC 4.4.1.5
   methylglyoxal + glutathione ⇌ (R)-S-lactoylglutathionate(1-)  (intracellular)
   Genes: MetaCyc_GHDM_1297_MONOMER

30. (R)-Lactate:NAD+ oxidoreductase (MNXR3212_i), EC 1.1.1.28
   H(+) + NADH(2-) + pyruvate ⇌ (R)-lactate + NAD(+)  (intracellular)

31. (R)-Lactaldehyde:NAD+ 2-oxidoreductase (MNXR3205_i), EC 1.2.1.21, 1.2.1.23
   H2O + NAD(+) + (R)-lactaldehyde ⇌ 2 H(+) + NADH(2-) + (R)-lactate  (intracellular)

32. acetaldehyde:NAD+ oxidoreductase (CoA-acetylating) (MNXR353_i), EC 1.2.1.10
   H(+) + NADH(2-) + acetyl-CoA(4-) ⇌ CoA + acetaldehyde + NAD(+)  (intracellular)
   Genes: MetaCyc_GHDM_310_MONOMER or MetaCyc_GHDM_363_MONOMER

33. (S)-Lactate:NAD+ oxidoreductase (MNXR3215_i), EC 1.1.1.27
   H(+) + NADH(2-) + pyruvate ⇌ (S)-lactate + NAD(+)  (intracellular)
   Genes: MetaCyc_GHDM_1518_MONOMER

34. ATP:pyruvate 2-O-phosphotransferase (MNXR4545_i), EC 2.7.1.40
   pyruvate + ATP ⇌ H(+) + ADP + phosphoenolpyruvate  (intracellular)
   Genes: Plut_0229

35. ATP:pyruvate,water phosphotransferase (MNXR4414_i), EC 2.7.9.2
   H2O + pyruvate + ATP ⇌ 2 H(+) + AMP + phosphoenolpyruvate + phosphate  (intracellular)
   Genes: MetaCyc_GHDM_1666_MONOMER

36. Acetyl-CoA:formate C-acetyltransferase (MNXR4175_i), EC 1.97.1.4, 2.3.1.54
   CoA + pyruvate ⇌ acetyl-CoA(4-) + formate  (intracellular)
   Genes: Plut_0784

37. acetyl-CoA:phosphate acetyltransferase (MNXR4502_i), EC 2.3.1.8
   CoA + acetyl phosphate(2-) ⇌ acetyl-CoA(4-) + phosphate  (intracellular)
   Genes: MetaCyc_GHDM_1081_MONOMER

38. Succinate:ubiquinone oxidoreductase (MNXR35686_i), EC 1.3.5.1
   succinate(2-) + Ubiquinone ⇌ Ubiquinol + fumarate(2-)  (intracellular)
   Genes: Plut_1993 or Plut_1994 or Plut_1995 or Plut_2080 or Plut_2081 or Plut_2082